Path2Models BMID000000140401: Pentose and glucuronate interconversions
Organism: Geobacter sp. (strain M18)
3 reactions and 6 genes.
The model assigns no subsystems; reactions are grouped by the KEGG pathway of their KEGG reaction, so a group may be only a fragment of its pathway. Arrows are two-way because the pipeline did not curate directions.

- D-xylulose 5-phosphate(2-) <-> D-ribulose 5-phosphate(2-) in the intracellular. D-Ribulose-5-phosphate 3-epimerase (EC 5.1.3.1), encoded by GM18_0562 or MetaCyc_GHZL_572_MONOMER. KEGG R01529.
- H(+) + diphosphate(3-) + UDP-D-glucose(2-) <-> H(+) + UTP (3-) + alpha-D-glucose 1-phosphate(2-) in the intracellular. UTP:alpha-D-glucose-1-phosphate uridylyltransferase (EC 2.7.7.9), encoded by GM18_1333 or MetaCyc_GHZL_1367_MONOMER. KEGG R00289.
- H2O + UDP-D-glucose(2-) + 2 NAD(+) <-> 3 H(+) + 2 NADH(2-) + UDP-alpha-D-glucuronate(3-) in the intracellular. UDP-glucose:NAD+ 6-oxidoreductase (EC 1.1.1.22), encoded by GM18_1942 or MetaCyc_GHZL_1981_MONOMER. KEGG R00286.

Genes: GM18_0562, MetaCyc_GHZL_572_MONOMER, GM18_1333, MetaCyc_GHZL_1367_MONOMER, GM18_1942, MetaCyc_GHZL_1981_MONOMER